Pyruvate metabolism in an organism or community that the file does not name
Subsystem of 700097 (SBRG/Pseudomonas_putida_GEMs), a genome-scale metabolic model of an organism or community that the file does not name. It holds 8 reactions and 15 genes.
The model file names no subsystems; reactions are grouped by the subsystem or pathway that their identifiers have in BiGG, VMH, KEGG or MetaCyc, so a group may be only a fragment of its pathway.

1. alcohol dehydrogenase ethanol, EC 1.1.1.1
   Ethanol + NAD+ <-> Acetaldehyde + H+ + NADH  (cytosol)
   Genes: PP_3839

2. acetaldehyde dehydrogenase acetylating, EC 1.2.1.10
   Acetaldehyde + CoA + NAD+ <-> Acetyl-CoA + H+ + NADH  (cytosol)
   Genes: pWW0_093 or 31800_03060

3. phosphotransacetylase, EC 2.3.1.8
   Acetyl-CoA + Phosphate <-> Acetyl phosphate + CoA  (cytosol)
   Genes: PP_0774

4. D lactate dehydrogenase, EC 1.1.1.28
   D-Lactate + NAD+ <-> H+ + NADH + Pyruvate  (cytosol)
   Genes: 12633_01219

5. (S)-Malate:(acceptor) oxidoreductase, EC 1.1.5.4
   FAD + L-Malate -> FADH2 + Oxaloacetate  (cytosol)
   Genes: PP_0751 or PP_1251 or PP_2925

6. oxaloacetate decarboxylase, EC 4.1.1.3
   H+ + Oxaloacetate -> CO2 + Pyruvate  (cytosol)
   Genes: PP_1024

7. Acetate-CoA ligase (AMP-forming), EC 6.2.1.17
   ATP + CoA + Propionate (n-C3:0) -> AMP + Propanoyl-CoA + Diphosphate  (mitochondrion)
   Genes: 12633_04029 or 12633_01890 or 12633_04733

8. acetyl CoA synthetase, EC 6.2.1.1
   Acetate + ATP + CoA -> Acetyl-CoA + AMP + Diphosphate  (cytosol)
   Genes: acsA-I or acsA-II or aacs